Pathway: Biosynthesis of cofactors - Chromobacterium sp. Rain0013
KEGG pathway chru01240
Organism: Chromobacterium sp. Rain0013 (Prokaryotes > Bacteria > Betaproteobacteria > Chromobacterium)
Derived from the reference map by orthology, which does not show that the pathway is active here.
Only part of this genome's gene assignments is listed here.
Class: Pathway map

Lipoic acid biosynthesis, plants and bacteria, octanoyl-ACP => dihydrolipoyl-E2/H (module M00881, complete in this genome)
1. Octanoyl-[acp] => [Lipoyl-carrier protein E2]-N6-octanoyl-L-lysine. Reaction R12427.
2. [Lipoyl-carrier protein E2]-N6-octanoyl-L-lysine => Enzyme N6-(dihydrolipoyl)lysine. [Lipoyl-carrier protein E2]-N6-octanoyl-L-lysine + [Fe-S] cluster scaffold protein carrying a [4Fe-4S]2+ cluster + 2 S-Adenosyl-L-methionine + 2 Reduced [2Fe-2S] ferredoxin + 8 H+ <=> Enzyme N6-(dihydrolipoyl)lysine + [Fe-S] cluster scaffold protein + 2 Hydrogen sulfide + 4 Fe2+ + 2 L-Methionine + 2 5'-Deoxyadenosine + 2 Oxidized [2Fe-2S] ferredoxin (R12423, EC 2.8.1.8). Catalysed by lipoyl synthase: lipA (DXT74_09940).
3. From the substrate of step 1: Octanoyl-[acp] => [Glycine cleavage system H]-N6-octanoyl-L-lysine. Reaction R12428.
4. [Glycine cleavage system H]-N6-octanoyl-L-lysine => Dihydrolipoylprotein. [Glycine cleavage system H]-N6-octanoyl-L-lysine + [Fe-S] cluster scaffold protein carrying a [4Fe-4S]2+ cluster + 2 S-Adenosyl-L-methionine + 2 Reduced [2Fe-2S] ferredoxin + 8 H+ <=> Dihydrolipoylprotein + [Fe-S] cluster scaffold protein + 2 Hydrogen sulfide + 4 Fe2+ + 2 L-Methionine + 2 5'-Deoxyadenosine + 2 Oxidized [2Fe-2S] ferredoxin (R12424, EC 2.8.1.8). Catalysed by lipoyl synthase: lipA.

Biotin biosynthesis, pimeloyl-ACP/CoA => biotin (module M00123, partly present)
1. Pimeloyl-[acyl-carrier protein] => 8-Amino-7-oxononanoate. Pimeloyl-[acyl-carrier protein] + L-Alanine <=> 8-Amino-7-oxononanoate + Acyl-carrier protein + CO2 (R10124, EC 2.3.1.47). Catalysed by 8-amino-7-oxononanoate synthase: bioF (DXT74_01450).
2. New starting compound: Pimeloyl-CoA => 8-Amino-7-oxononanoate. Pimeloyl-CoA + L-Alanine <=> 8-Amino-7-oxononanoate + CoA + CO2 (R03210, EC 2.3.1.47). Catalysed by 8-amino-7-oxononanoate synthase: bioF.
3. 8-Amino-7-oxononanoate => 7,8-Diaminononanoate. Reaction R03231.
4. 7,8-Diaminononanoate => Dethiobiotin. ATP + 7,8-Diaminononanoate + CO2 <=> ADP + Orthophosphate + Dethiobiotin (R03182, EC 6.3.3.3). Catalysed by dethiobiotin synthetase: bioD (DXT74_04705).
5. Dethiobiotin => Biotin. Dethiobiotin + Sulfur donor + 2 S-Adenosyl-L-methionine + 2 e- + 2 H+ <=> Biotin + 2 L-Methionine + 2 5'-Deoxyadenosine (R01078, EC 2.8.1.6). Catalysed by biotin synthase: bioB (DXT74_01455).

Further reactions
Uroporphyrinogen III => Precorrin 2. 2 S-Adenosyl-L-methionine + Uroporphyrinogen III <=> 2 S-Adenosyl-L-homocysteine + Precorrin 2 (R03194, EC 2.1.1.107). Catalysed by uroporphyrin-III C-methyltransferase / precorrin-2 dehydrogenase / sirohydrochlorin ferrochelatase: cobA (DXT74_05845).
Precorrin 2 => Sirohydrochlorin. Precorrin 2 + NAD+ <=> Sirohydrochlorin + NADH + H+ (R03947, EC 1.3.1.76). Catalysed by uroporphyrin-III C-methyltransferase / precorrin-2 dehydrogenase / sirohydrochlorin ferrochelatase: cobA.
Coproporphyrinogen III => Protoporphyrinogen IX. Coproporphyrinogen III + 2 S-Adenosyl-L-methionine <=> Protoporphyrinogen IX + 2 CO2 + 2 L-Methionine + 2 5'-Deoxyadenosine (R06895, EC 1.3.98.3). Catalysed by oxygen-independent coproporphyrinogen III oxidase: hemN (DXT74_08180).
Protoporphyrinogen IX => Protoporphyrin. Protoporphyrinogen IX + 3 Oxygen <=> Protoporphyrin + 3 Hydrogen peroxide (R03222, EC 1.3.3.4). Catalysed by protoporphyrinogen/coproporphyrinogen III oxidase: hemG (DXT74_20475).
Malonyl-[acyl-carrier protein] => Malonyl-[acp] methyl ester. S-Adenosyl-L-methionine + Malonyl-[acyl-carrier protein] <=> S-Adenosyl-L-homocysteine + Malonyl-[acp] methyl ester (R09543, EC 2.1.1.197). Catalysed by malonyl-CoA O-methyltransferase: bioC (DXT74_01430).
Malonyl-[acp] methyl ester => 3-Ketoglutaryl-[acp] methyl ester. Malonyl-[acp] methyl ester + Malonyl-[acyl-carrier protein] <=> 3-Ketoglutaryl-[acp] methyl ester + CO2 + Acyl-carrier protein (R10115, EC 2.3.1.179). Catalysed by 3-oxoacyl-[acyl-carrier-protein] synthase II: fabF (DXT74_19880).
Glutaryl-[acp] methyl ester => 3-Ketopimeloyl-[acp] methyl ester. Glutaryl-[acp] methyl ester + Malonyl-[acyl-carrier protein] <=> 3-Ketopimeloyl-[acp] methyl ester + CO2 + Acyl-carrier protein (R10119, EC 2.3.1.179). Catalysed by 3-oxoacyl-[acyl-carrier-protein] synthase II: fabF.
Pimeloyl-[acyl-carrier protein] methyl ester => Pimeloyl-[acyl-carrier protein]. Pimeloyl-[acyl-carrier protein] methyl ester + H2O <=> Pimeloyl-[acyl-carrier protein] + Methanol (R09725, EC 3.1.1.85). Catalysed by pimeloyl-[acyl-carrier protein] methyl ester esterase: bioH (DXT74_01435).
GTP => 2,5-Diamino-6-(5-phospho-D-ribosylamino)pyrimidin-4(3H)-one. GTP + 4 H2O <=> Formate + 2,5-Diamino-6-(5-phospho-D-ribosylamino)pyrimidin-4(3H)-one + 2 Orthophosphate (R00425, EC 3.5.4.25). Catalysed by GTP cyclohydrolase II: ribA (DXT74_12680).
2,5-Diamino-6-(5-phospho-D-ribosylamino)pyrimidin-4(3H)-one => 5-Amino-6-(5'-phosphoribosylamino)uracil. 2,5-Diamino-6-(5-phospho-D-ribosylamino)pyrimidin-4(3H)-one + H2O <=> 5-Amino-6-(5'-phosphoribosylamino)uracil + Ammonia (R03459, EC 3.5.4.26). Catalysed by diaminohydroxyphosphoribosylaminopyrimidine deaminase / 5-amino-6-(5-phosphoribosylamino)uracil reductase: ribD (DXT74_08755).
5-Amino-6-(5'-phosphoribosylamino)uracil => 5-Amino-6-(5'-phospho-D-ribitylamino)uracil. 5-Amino-6-(5'-phospho-D-ribitylamino)uracil + NADP+ <=> 5-Amino-6-(5'-phosphoribosylamino)uracil + NADPH + H+ (R03458, EC 1.1.1.193). Catalysed by diaminohydroxyphosphoribosylaminopyrimidine deaminase / 5-amino-6-(5-phosphoribosylamino)uracil reductase: ribD.
Thiamin monophosphate => Thiamin diphosphate. ATP + Thiamin monophosphate <=> ADP + Thiamin diphosphate (R00617, EC 2.7.4.16). Catalysed by thiamine-monophosphate kinase: thiL (DXT74_14125).
5-Methoxy-2-methyl-3-(all-trans-polyprenyl)benzene-1,4-diol => 3-Demethylubiquinol. 5-Methoxy-2-methyl-3-(all-trans-polyprenyl)benzene-1,4-diol + Reduced acceptor + Oxygen <=> 3-Demethylubiquinol + Acceptor + H2O (R12067, EC 1.14.99.60). Catalysed by 3-demethoxyubiquinol 3-hydroxylase: ubiF (DXT74_20970).
N1-(5-Phospho-alpha-D-ribosyl)-5,6-dimethylbenzimidazole => alpha-Ribazole. N1-(5-Phospho-alpha-D-ribosyl)-5,6-dimethylbenzimidazole + H2O <=> alpha-Ribazole + Orthophosphate (R04594, EC 3.1.3.73). Catalysed by alpha-ribazole phosphatase: DXT74_01775.
Adenosine-GDP-cobinamide + alpha-Ribazole => Cobamide coenzyme. Cobamide coenzyme + GMP <=> Adenosine-GDP-cobinamide + alpha-Ribazole (R05223, EC 2.7.8.26). Catalysed by adenosylcobinamide-GDP ribazoletransferase: cobS (DXT74_01780).
Coproporphyrinogen III => Coproporphyrin III. Coproporphyrinogen III + 3 Oxygen <=> Coproporphyrin III + 3 Hydrogen peroxide (R04178, EC 1.3.3.15). Catalysed by protoporphyrinogen/coproporphyrinogen III oxidase: hemG.
L-Tryptophan => L-Formylkynurenine. L-Tryptophan + Oxygen <=> L-Formylkynurenine (R00678, EC 1.13.11.11). Catalysed by tryptophan 2,3-dioxygenase: kynA (DXT74_00400).
3-Hydroxy-L-kynurenine => 3-Hydroxyanthranilate. 3-Hydroxy-L-kynurenine + H2O <=> 3-Hydroxyanthranilate + L-Alanine (R02668, EC 3.7.1.3). Catalysed by kynureninase: kynU (DXT74_04875).
Sirohydrochlorin => Siroheme. Siroheme + 2 H+ <=> Fe2+ + Sirohydrochlorin (R02864, EC 4.99.1.4). Catalysed by uroporphyrin-III C-methyltransferase / precorrin-2 dehydrogenase / sirohydrochlorin ferrochelatase: cobA.
6-(Hydroxymethyl)-7,8-dihydropterin => Dihydropteroate. 6-(Hydroxymethyl)-7,8-dihydropterin + 4-Aminobenzoate <=> Dihydropteroate + H2O (R03066, EC 2.5.1.15). Catalysed by dihydropteroate synthase: folP (DXT74_06875).
6-Hydroxymethyl-7,8-dihydropterin diphosphate => Dihydropteroate. 6-Hydroxymethyl-7,8-dihydropterin diphosphate + 4-Aminobenzoate <=> Diphosphate + Dihydropteroate (R03067, EC 2.5.1.15). Catalysed by dihydropteroate synthase: folP.
D-Glucose 1-phosphate => UDP-glucose. UTP + D-Glucose 1-phosphate <=> Diphosphate + UDP-glucose (R00289, EC 2.7.7.9). Catalysed by UTP--glucose-1-phosphate uridylyltransferase: galU (DXT74_21880).
O-Phospho-4-hydroxy-L-threonine => 2-Amino-3-oxo-4-phosphonooxybutyrate. O-Phospho-4-hydroxy-L-threonine + NAD+ <=> 2-Amino-3-oxo-4-phosphonooxybutyrate + NADH + H+ (R05681, EC 1.1.1.262). Catalysed by 4-hydroxythreonine-4-phosphate dehydrogenase: pdxA (DXT74_00805).
2-Amino-3-oxo-4-phosphonooxybutyrate => 3-Amino-2-oxopropyl phosphate. 2-Amino-3-oxo-4-phosphonooxybutyrate <=> 3-Amino-2-oxopropyl phosphate + CO2 (R07406, EC 1.1.1.262). Catalysed by 4-hydroxythreonine-4-phosphate dehydrogenase: pdxA.
Pyridoxine phosphate => Pyridoxal phosphate. Pyridoxine phosphate + Oxygen <=> Hydrogen peroxide + Pyridoxal phosphate (R00278, EC 1.4.3.5). Catalysed by pyridoxamine 5'-phosphate oxidase: pdxH (DXT74_03030).
3-Methyl-2-oxobutanoic acid => 2-Dehydropantoate. 5,10-Methylenetetrahydrofolate + 3-Methyl-2-oxobutanoic acid + H2O <=> Tetrahydrofolate + 2-Dehydropantoate (R01226, EC 2.1.2.11). Catalysed by 3-methyl-2-oxobutanoate hydroxymethyltransferase: panB (DXT74_18300).
Pantetheine 4'-phosphate => Dephospho-CoA. ATP + Pantetheine 4'-phosphate <=> Diphosphate + Dephospho-CoA (R03035, EC 2.7.7.3). Catalysed by pantetheine-phosphate adenylyltransferase: coaD (DXT74_08300).
Carbamoyl phosphate => N-Carbamoyl-L-aspartate. Carbamoyl phosphate + L-Aspartate <=> Orthophosphate + N-Carbamoyl-L-aspartate (R01397, EC 2.1.3.2). Catalysed by aspartate carbamoyltransferase catalytic subunit: pyrB (DXT74_03635).
GTP => (8S)-3',8-Cyclo-7,8-dihydroguanosine 5'-triphosphate. GTP + S-Adenosyl-L-methionine + Reduced acceptor <=> (8S)-3',8-Cyclo-7,8-dihydroguanosine 5'-triphosphate + 5'-Deoxyadenosine + L-Methionine + Acceptor (R09394, EC 4.1.99.22). Catalysed by GTP 3',8-cyclase: moaA (DXT74_19015).
(8S)-3',8-Cyclo-7,8-dihydroguanosine 5'-triphosphate => Precursor Z. (8S)-3',8-Cyclo-7,8-dihydroguanosine 5'-triphosphate + H2O <=> Precursor Z + Diphosphate (R11372, EC 4.6.1.17). Catalysed by cyclic pyranopterin monophosphate synthase: moaC (DXT74_01215).
8-Amino-7-(carboxyamino)nonanoate => Dethiobiotin. 8-Amino-7-(carboxyamino)nonanoate + ATP <=> Dethiobiotin + ADP + Orthophosphate (R12934, EC 6.3.3.3). Catalysed by dethiobiotin synthetase: bioD.
Tetrahydrofolate => 5,10-Methylenetetrahydrofolate. 5,10-Methylenetetrahydrofolate + Glycine + H2O <=> Tetrahydrofolate + L-Serine (R00945, EC 2.1.2.1). Catalysed by glycine hydroxymethyltransferase: DXT74_08740.
L-Glutamate => gamma-L-Glutamyl-L-cysteine. ATP + L-Glutamate + L-Cysteine <=> ADP + Orthophosphate + gamma-L-Glutamyl-L-cysteine (R00894, EC 6.3.2.2). Catalysed by glutamate---cysteine ligase: gshA (DXT74_01025).
Nicotinate => Nicotinate D-ribonucleotide. Nicotinate D-ribonucleotide + Diphosphate + ADP + Orthophosphate <=> Nicotinate + 5-Phospho-alpha-D-ribose 1-diphosphate + ATP + H2O + H+ (R01724, EC 6.3.4.21). Catalysed by nicotinate phosphoribosyltransferase: pncB (DXT74_19930).
Reduced FMN => Dimethylbenzimidazole. Reduced FMN + Oxygen <=> Dimethylbenzimidazole + D-Erythrose 4-phosphate + H2O (R09083, EC 1.13.11.79). Catalysed by 5,6-dimethylbenzimidazole synthase: bluB (DXT74_14045).

Other genes on the map
folK (DXT74_18310): 2-amino-4-hydroxy-6-hydroxymethyldihydropteridine diphosphokinase [K00950; EC 2.7.6.3]

Modules complete in this genome
Coenzyme A biosynthesis, pantothenate => CoA (M00120)
Pimeloyl-ACP biosynthesis, BioC-BioH pathway, malonyl-ACP => pimeloyl-ACP (M00572)
Lipoic acid biosynthesis, plants and bacteria, octanoyl-ACP => dihydrolipoyl-E2/H (M00881)
